AGORA2 Escherichia coli KTE22: Zeatin biosynthesis
Organism: Escherichia coli KTE22
3 reactions and 4 genes.

1. 2-Isopentenyl-diphosphate:ATP delta2-isopentenyltransferase (2IPDPIPT)
   ATP + Dimethylallyl diphosphate + H+ ⇌ Isopentenyladenosine-5-triphosphate + Diphosphate  (cytosol)
   Genes: WP_000764750.1 or WEA_RS08535

2. O-Acetyl-L-serine acetate-lyase (adding N6-substituted adenine) (ASAL)
   O-Acetyl-L-serine + trans-Zeatin ⇌ Acetate + H+ + Lupinate  (cytosol)
   Genes: WP_001109195.1 or WP_001190234.1

3. 2-Isopentenyl-diphosphate:ADP delta2-isopentenyltransferase (IPDPIPT)
   ADP + Dimethylallyl diphosphate + H+ ⇌ Isopnetenyladenosine-5-diphosphate + Diphosphate  (cytosol)
   Genes: WEA_RS08535 or WP_000764750.1

Genes: WP_000764750.1, WEA_RS08535, WP_001109195.1, WP_001190234.1